Pathway: Metabolic pathways - Mesorhizobium opportunistum (part 7 of 10)
KEGG pathway mop01100
Organism: Mesorhizobium opportunistum (Prokaryotes > Bacteria > Alphaproteobacteria > Mesorhizobium)
Derived from the reference map by orthology, which does not show that the pathway is active here.

## Further reactions
* Poly-beta-hydroxybutyrate <=> (R)-3-((R)-3-Hydroxybutanoyloxy)butanoate. Poly-beta-hydroxybutyrate + H2O <=> Poly[(R)-3-hydroxybutanoate]x + (R)-3-((R)-3-Hydroxybutanoyloxy)butanoate (R05118, EC 3.1.1.75). Catalysed by poly(3-hydroxybutyrate) depolymerase: Mesop_0871.
* 3-Oxopropanoate <=> beta-Alanine. L-Alanine + 3-Oxopropanoate <=> Pyruvate + beta-Alanine (R00907, EC 2.6.1.18). Catalysed by beta-alanine--pyruvate transaminase: Mesop_3479.
* 3-Oxopropanoate <=> beta-Alanine. beta-Alanine + 2-Oxoglutarate <=> 3-Oxopropanoate + L-Glutamate (R00908, EC 2.6.1.19). Catalysed by 4-aminobutyrate aminotransferase: Mesop_0044, Mesop_2670.
* Methylmalonate <=> (R)-Methylmalonyl-CoA. Methylmalonate + CoA + ATP <=> (R)-Methylmalonyl-CoA + AMP + Diphosphate (R03383, EC 6.2.1.-). Catalysed by malonyl-CoA/methylmalonyl-CoA synthetase: Mesop_0732.
* Propanoyl-CoA <=> Enzyme N6-(S-propyldihydrolipoyl)lysine. Propanoyl-CoA + Enzyme N6-(dihydrolipoyl)lysine <=> CoA + Enzyme N6-(S-propyldihydrolipoyl)lysine (R10998, EC 2.3.1.168). Catalysed by 2-oxoisovalerate dehydrogenase E2 component (dihydrolipoyl transacylase): Mesop_0913.
* 2,5-Dichloro-4-oxohex-2-enedioate <=> 2,5-Dichloro-carboxymethylenebut-2-en-4-olide. 2,5-Dichloro-carboxymethylenebut-2-en-4-olide + H2O <=> 2,5-Dichloro-4-oxohex-2-enedioate (R06835, EC 3.1.1.45). Catalysed by carboxymethylenebutenolidase: Mesop_3584, Mesop_3866.
* L-Glutamate <=> L-Glutamine. L-Glutamine + H2O <=> L-Glutamate + Ammonia (R00256, EC 3.5.1.2, 6.3.5.5). Catalysed by glutaminase: Mesop_4683; carbamoyl-phosphate synthase large subunit: Mesop_2412; carbamoyl-phosphate synthase small subunit: Mesop_2432; phosphoribosylformylglycinamidine synthase subunit PurQ / glutaminase: Mesop_4797.
* L-Glutamate <=> D-Glutamate (R00260, EC 5.1.1.3). Catalysed by glutamate racemase: Mesop_4817.
* 2-Oxoglutarate <=> L-Glutamate. 2 L-Glutamate + NADP+ <=> L-Glutamine + 2-Oxoglutarate + NADPH + H+ (R00114, EC 1.4.1.13). Catalysed by glutamate synthase (NADPH) large chain: Mesop_1924; glutamate synthase (NADPH) small chain: Mesop_1925.
* L-Glutamate <=> (S)-1-Pyrroline-5-carboxylate. (S)-1-Pyrroline-5-carboxylate + NAD+ + 2 H2O <=> L-Glutamate + NADH + H+ (R00707, EC 1.2.1.88). Catalysed by RHH-type transcriptional regulator, proline utilization regulon repressor / proline dehydrogenase / delta 1-pyrroline-5-carboxylate dehydrogenase: Mesop_3916.
* 2-Oxoglutarate <=> L-Glutamate. L-Glutamate + NAD+ + H2O <=> 2-Oxoglutarate + Ammonia + NADH + H+ (R00243, EC 1.4.1.2). Catalysed by glutamate dehydrogenase: Mesop_1177.
* Glyoxylate <=> 2-Hydroxy-3-oxopropanoate. 2 Glyoxylate <=> 2-Hydroxy-3-oxopropanoate + CO2 (R00013, EC 4.1.1.47). Catalysed by tartronate-semialdehyde synthase: Mesop_4651.
* Glyoxylate <=> Glycolate. Glycolate + NADP+ <=> Glyoxylate + NADPH + H+ (R00465, EC 1.1.1.79). Catalysed by glyoxylate/hydroxypyruvate reductase: Mesop_0071, Mesop_2916.
* (4R)-4-Hydroxy-2-oxoglutarate <=> L-erythro-4-Hydroxyglutamate. L-erythro-4-Hydroxyglutamate + 2-Oxoglutarate <=> (4R)-4-Hydroxy-2-oxoglutarate + L-Glutamate (R05052, EC 2.6.1.1). Catalysed by aspartate aminotransferase: Mesop_1955, Mesop_2388, Mesop_2807; aspartate aminotransferase: Mesop_4526.
* L-erythro-4-Hydroxyglutamate <=> L-1-Pyrroline-3-hydroxy-5-carboxylate. L-1-Pyrroline-3-hydroxy-5-carboxylate + NAD+ + 2 H2O <=> L-erythro-4-Hydroxyglutamate + NADH + H+ (R04444, EC 1.2.1.88). Catalysed by RHH-type transcriptional regulator, proline utilization regulon repressor / proline dehydrogenase / delta 1-pyrroline-5-carboxylate dehydrogenase: Mesop_3916.
* L-erythro-4-Hydroxyglutamate <=> L-1-Pyrroline-3-hydroxy-5-carboxylate. L-1-Pyrroline-3-hydroxy-5-carboxylate + NADP+ + 2 H2O <=> L-erythro-4-Hydroxyglutamate + NADPH + H+ (R04445, EC 1.2.1.88). Catalysed by RHH-type transcriptional regulator, proline utilization regulon repressor / proline dehydrogenase / delta 1-pyrroline-5-carboxylate dehydrogenase: Mesop_3916.
* L-erythro-4-Hydroxyglutamate <=> L-4-Hydroxyglutamate semialdehyde. L-erythro-4-Hydroxyglutamate + NADH + H+ <=> L-4-Hydroxyglutamate semialdehyde + NAD+ + H2O (R05051, EC 1.2.1.88). Catalysed by RHH-type transcriptional regulator, proline utilization regulon repressor / proline dehydrogenase / delta 1-pyrroline-5-carboxylate dehydrogenase: Mesop_3916.
* (4R)-4-Hydroxy-2-oxoglutarate <=> L-erythro-4-Hydroxyglutamate. D-Aspartate + (4R)-4-Hydroxy-2-oxoglutarate <=> Oxaloacetate + L-erythro-4-Hydroxyglutamate (R05053, EC 2.6.1.21). Catalysed by D-alanine transaminase: Mesop_4530.
* Glyoxylate <=> Glycolate. Glycolate + Acceptor <=> Glyoxylate + Reduced acceptor (R00476, EC 1.1.99.14). Catalysed by glycolate dehydrogenase FAD-linked subunit: Mesop_2699; glycolate dehydrogenase FAD-binding subunit: Mesop_2700; glycolate dehydrogenase iron-sulfur subunit: Mesop_2701.
* L-Serine + Glyoxylate <=> Glycine + Hydroxypyruvate. L-Serine + Pyruvate <=> Hydroxypyruvate + L-Alanine (R00585, EC 2.6.1.51). Catalysed by alanine-glyoxylate transaminase / serine-glyoxylate transaminase / serine-pyruvate transaminase: Mesop_3794.
* Pyridoxine <=> Pyridoxine phosphate. ATP + Pyridoxine <=> ADP + Pyridoxine phosphate (R01909, EC 2.7.1.35). Catalysed by pyridoxine kinase: Mesop_1158.
* Hydroxypyruvate <=> 2-Hydroxy-3-oxopropanoate (R01394, EC 5.3.1.22). Catalysed by hydroxypyruvate isomerase: Mesop_4650.
* Glycine <=> L-2-Amino-3-oxobutanoic acid. Acetyl-CoA + Glycine <=> CoA + L-2-Amino-3-oxobutanoic acid (R00371, EC 2.3.1.29). Catalysed by glycine C-acetyltransferase: Mesop_5022.
* Glycine <=> L-Threonine. L-Threonine <=> Glycine + Acetaldehyde (R00751, EC 4.1.2.48). Catalysed by threonine aldolase: Mesop_1923.
* L-Threonine <=> L-2-Amino-3-oxobutanoic acid. L-Threonine + NAD+ <=> L-2-Amino-3-oxobutanoic acid + NADH + H+ (R01465, EC 1.1.1.103). Catalysed by threonine 3-dehydrogenase: Mesop_5021, Mesop_6221.
* L-Aspartate <=> D-Aspartate (R00491, EC 5.1.1.13). Catalysed by aspartate racemase: Mesop_5804.
* Pyruvate <=> (S)-Lactate. (S)-Lactate + 2 Ferricytochrome c <=> Pyruvate + 2 Ferrocytochrome c + 2 H+ (R00196, EC 1.1.2.3). Catalysed by L-lactate dehydrogenase (cytochrome): Mesop_2275, Mesop_2696.
* Acetate <=> Acetyl adenylate. ATP + Acetate <=> Diphosphate + Acetyl adenylate (R00316, EC 6.2.1.1). Catalysed by acetyl-CoA synthetase: Mesop_1191, Mesop_3215.
* Acetyl adenylate <=> Acetyl-CoA. Acetyl adenylate + CoA <=> AMP + Acetyl-CoA (R00236, EC 6.2.1.1). Catalysed by acetyl-CoA synthetase: Mesop_1191, Mesop_3215.
* Acetaldehyde <=> Acetate. Acetaldehyde + NAD+ + H2O <=> Acetate + NADH + H+ (R00710, EC 1.2.1.3). Catalysed by aldehyde dehydrogenase (NAD+): Mesop_0717, Mesop_2914, Mesop_3113, Mesop_6015, Mesop_6340.
* Acetaldehyde <=> Acetate. Acetaldehyde + NADP+ + H2O <=> Acetate + NADPH + H+ (R00711, EC 1.2.1.-). Catalysed by aldehyde dehydrogenase: Mesop_6021.
* Phosphonoacetaldehyde <=> Phosphonoacetate. Phosphonoacetaldehyde + NAD+ + H2O <=> Phosphonoacetate + NADH + H+ (R04251, EC 1.2.1.-). Catalysed by phosphonoacetaldehyde dehydrogenase: Mesop_5912.
* Phosphonoacetate <=> Acetate. Phosphonoacetate + H2O <=> Acetate + Orthophosphate (R00318, EC 3.11.1.2). Catalysed by phosphonoacetate hydrolase: Mesop_5913.
* Methylphosphonate <=> alpha-D-Ribose 1-methylphosphonate 5-triphosphate. ATP + Methylphosphonate <=> alpha-D-Ribose 1-methylphosphonate 5-triphosphate + Adenine (R10185, EC 2.7.8.37). Catalysed by alpha-D-ribose 1-methylphosphonate 5-triphosphate synthase subunit PhnL: Mesop_1717; alpha-D-ribose 1-methylphosphonate 5-triphosphate synthase subunit PhnI: Mesop_1720; alpha-D-ribose 1-methylphosphonate 5-triphosphate synthase subunit PhnH: Mesop_1721; alpha-D-ribose 1-methylphosphonate 5-triphosphate synthase subunit PhnG: Mesop_1722.
* alpha-D-Ribose 1-methylphosphonate 5-triphosphate <=> alpha-D-Ribose 1-methylphosphonate 5-phosphate. alpha-D-Ribose 1-methylphosphonate 5-triphosphate + H2O <=> alpha-D-Ribose 1-methylphosphonate 5-phosphate + Diphosphate (R10186, EC 3.6.1.63). Catalysed by alpha-D-ribose 1-methylphosphonate 5-triphosphate diphosphatase: Mesop_0492, Mesop_3052.
* alpha-D-Ribose 1-methylphosphonate 5-phosphate <=> alpha-D-Ribose 1,2-cyclic phosphate 5-phosphate. alpha-D-Ribose 1-methylphosphonate 5-phosphate + S-Adenosyl-L-methionine + Reduced acceptor <=> alpha-D-Ribose 1,2-cyclic phosphate 5-phosphate + Methane + L-Methionine + 5'-Deoxyadenosine + Acceptor (R10204, EC 4.7.1.1). Catalysed by alpha-D-ribose 1-methylphosphonate 5-phosphate C-P lyase: Mesop_1719.
* alpha-D-Ribose 1,2-cyclic phosphate 5-phosphate <=> D-Ribose 1,5-bisphosphate. alpha-D-Ribose 1,2-cyclic phosphate 5-phosphate + H2O <=> D-Ribose 1,5-bisphosphate (R10205, EC 3.1.4.55). Catalysed by phosphoribosyl 1,2-cyclic phosphate phosphodiesterase: Mesop_4518.
* D-Ribose 1,5-bisphosphate <=> 5-Phospho-alpha-D-ribose 1-diphosphate. D-Ribose 1,5-bisphosphate + ATP <=> 5-Phospho-alpha-D-ribose 1-diphosphate + ADP (R06836, EC 2.7.4.23). Catalysed by ribose 1,5-bisphosphokinase: Mesop_0493.
* (S)-Lactate <=> Lactoyl-CoA. Lactoyl-CoA + Propanoate <=> (S)-Lactate + Propanoyl-CoA (R01449, EC 2.8.3.1). Catalysed by propionate CoA-transferase: Mesop_1902.
* Pyruvate <=> (R)-Lactate. (R)-Lactate + 2 Ferricytochrome c <=> Pyruvate + 2 Ferrocytochrome c + 2 H+ (R00197, EC 1.1.2.4). Catalysed by D-lactate dehydrogenase (cytochrome): Mesop_3589.
* Acetyl phosphate <=> Acetate. Acetyl phosphate + H2O <=> Acetate + Orthophosphate (R00317, EC 3.6.1.7). Catalysed by acylphosphatase: Mesop_5345.
* Pyruvate <=> Acetyl-CoA. Pyruvate + CoA + NAD+ <=> Acetyl-CoA + CO2 + NADH + H+ (R00209, EC 1.2.1.104). Catalysed by pyruvate dehydrogenase E1 component subunit alpha: Mesop_4546; pyruvate dehydrogenase E1 component subunit beta: Mesop_4545; pyruvate dehydrogenase E1 component: Mesop_2825; dihydrolipoyl dehydrogenase: Mesop_0914, Mesop_1035, Mesop_4541; pyruvate dehydrogenase E2 component (dihydrolipoyllysine-residue acetyltransferase): Mesop_1508, Mesop_4544.
* Pyruvate <=> L-Cysteine. L-Cysteine + H2O <=> Hydrogen sulfide + Pyruvate + Ammonia (R00782, EC 4.4.1.1, 4.4.1.13). Catalysed by cystathionine gamma-lyase: Mesop_0889, Mesop_3531; cysteine-S-conjugate beta-lyase: Mesop_5150.
* L-Cystine <=> Thiocysteine. L-Cystine + H2O <=> Pyruvate + Ammonia + Thiocysteine (R02408, EC 4.4.1.1, 4.4.1.13). Catalysed by cystathionine gamma-lyase: Mesop_0889, Mesop_3531; cysteine-S-conjugate beta-lyase: Mesop_5150.
* L-Cysteate <=> 3-Sulfopyruvate. L-Cysteate + 2-Oxoglutarate <=> 3-Sulfopyruvate + L-Glutamate (R02433, EC 2.6.1.1). Catalysed by aspartate aminotransferase: Mesop_1955, Mesop_2388, Mesop_2807; aspartate aminotransferase: Mesop_4526.
* Pyruvate <=> D-Alanine. D-Alanine + 2-Oxoglutarate <=> Pyruvate + D-Glutamate (R01148, EC 2.6.1.21). Catalysed by D-alanine transaminase: Mesop_4530.
* D-Alanine <=> D-Alanyl-D-alanine. ATP + 2 D-Alanine <=> ADP + Orthophosphate + D-Alanyl-D-alanine (R01150, EC 6.3.2.4). Catalysed by D-alanine-D-alanine ligase: Mesop_3337, Mesop_3544, Mesop_6346.
* Pyruvate <=> D-Alanine. D-Amino acid + Pyruvate <=> 2-Oxo acid + D-Alanine (R01344, EC 2.6.1.21). Catalysed by D-alanine transaminase: Mesop_4530.
* Pyruvate <=> Mercaptopyruvate. Mercaptopyruvate + Thioredoxin <=> Hydrogen sulfide + Pyruvate + Thioredoxin disulfide (R03105, EC 2.8.1.2). Catalysed by thiosulfate/3-mercaptopyruvate sulfurtransferase: Mesop_4571.
* L-Cysteine <=> D-Cysteine (R00903, EC 5.1.1.10). Catalysed by amino-acid racemase: Mesop_1205.
* Pyruvate <=> Acetate. Pyruvate + Ubiquinone + H2O <=> Acetate + Ubiquinol + CO2 (R03145, EC 1.2.5.1). Catalysed by pyruvate dehydrogenase (quinone): Mesop_6521.
* 3-Sulfinylpyruvate <=> 3-Sulfino-L-alanine. 3-Sulfino-L-alanine + 2-Oxoglutarate <=> 3-Sulfinylpyruvate + L-Glutamate (R02619, EC 2.6.1.1). Catalysed by aspartate aminotransferase: Mesop_1955, Mesop_2388, Mesop_2807; aspartate aminotransferase: Mesop_4526.
* L-Cysteine + [Enzyme]-cysteine <=> [Enzyme]-S-sulfanylcysteine. [Enzyme]-cysteine + L-Cysteine <=> [Enzyme]-S-sulfanylcysteine + L-Alanine (R07460, EC 2.8.1.7). Catalysed by cysteine desulfurase: Mesop_4834, Mesop_6407.
* Mercaptopyruvate <=> L-Cysteine. L-Cysteine + 2-Oxoglutarate <=> Mercaptopyruvate + Glutamate (R00896, EC 2.6.1.1). Catalysed by aspartate aminotransferase: Mesop_1955, Mesop_2388, Mesop_2807; aspartate aminotransferase: Mesop_4526.
* Phosphoenolpyruvate <=> Pyruvate. Nucleoside triphosphate + Pyruvate <=> NDP + Phosphoenolpyruvate (R02320, EC 2.7.1.40). Catalysed by pyruvate kinase: Mesop_1365.
* Oxaloacetate <=> L-Aspartate. L-Aspartate + H2O + Oxygen <=> Oxaloacetate + Ammonia + Hydrogen peroxide (R00357, EC 1.4.3.16). Catalysed by L-aspartate oxidase: Mesop_6160.
* Glyoxylate <=> Glycolate. Glycolate + NAD+ <=> Glyoxylate + NADH + H+ (R00717, EC 1.1.1.26). Catalysed by glyoxylate reductase: Mesop_0006.
* 2-Oxoglutarate <=> Succinyl-CoA. 2-Oxoglutarate + CoA + NAD+ <=> Succinyl-CoA + CO2 + NADH + H+ (R08549, EC 1.2.1.105). Catalysed by 2-oxoglutarate dehydrogenase E1 component: Mesop_1030; dihydrolipoyl dehydrogenase: Mesop_0914, Mesop_1035, Mesop_4541; 2-oxoglutarate dehydrogenase E2 component (dihydrolipoamide succinyltransferase): Mesop_1031.
* D-Glutamate <=> D-Glutamine. D-Glutamine + H2O <=> D-Glutamate + Ammonia (R01579, EC 3.5.1.2). Catalysed by glutaminase: Mesop_4683; phosphoribosylformylglycinamidine synthase subunit PurQ / glutaminase: Mesop_4797.
* L-Glutamine <=> D-Glutamine (R00579, EC 5.1.1.10). Catalysed by amino-acid racemase: Mesop_1205.
* (3S)-Citramalyl-CoA <=> (S)-2-Methylmalate. Succinyl-CoA + (S)-2-Methylmalate <=> Succinate + (3S)-Citramalyl-CoA (R03154, EC 2.8.3.22). Catalysed by itaconate CoA-transferase: Mesop_2796, Mesop_6268.
* Long-chain acyl-[acyl-carrier protein] <=> 5'-Methylthioadenosine. Acyl-[acyl-carrier protein] + S-Adenosyl-L-methionine <=> Acyl-carrier protein + 5'-Methylthioadenosine + N-Acyl-L-homoserine lactone (R08940, EC 2.3.1.184). Catalysed by acyl homoserine lactone synthase: Mesop_6154.
* Succinate semialdehyde <=> 2,4-Dihydroxyhept-2-enedioate. Succinate semialdehyde + Pyruvate <=> 2,4-Dihydroxyhept-2-enedioate (R01647, EC 4.1.2.52). Catalysed by 4-hydroxy-2-oxoheptanedioate aldolase: Mesop_0110, Mesop_4791.
* 2-Hydroxy-6-oxoocta-2,4,7-trienoate <=> 3-Vinylcatechol. 3-Vinylcatechol + Oxygen <=> 2-Hydroxy-6-oxoocta-2,4,7-trienoate (R05404, EC 1.13.11.2). Catalysed by catechol 2,3-dioxygenase: Mesop_4788.
* 2-Methylpropanoyl-CoA <=> 2-Methylprop-2-enoyl-CoA. 2-Methylpropanoyl-CoA + Acceptor <=> 2-Methylprop-2-enoyl-CoA + Reduced acceptor (R02661, EC 1.3.8.7). Catalysed by acyl-CoA dehydrogenase: Mesop_0107, Mesop_0441, Mesop_1870, Mesop_2798.
* 2-Methylprop-2-enoyl-CoA <=> (S)-3-Hydroxyisobutyryl-CoA. 2-Methylprop-2-enoyl-CoA + H2O <=> (S)-3-Hydroxyisobutyryl-CoA (R04224, EC 4.2.1.17). Catalysed by enoyl-CoA hydratase: Mesop_6684; 3-hydroxyacyl-CoA dehydrogenase / enoyl-CoA hydratase / 3-hydroxybutyryl-CoA epimerase: Mesop_6649.
* (S)-3-Hydroxyisobutyrate <=> (S)-Methylmalonate semialdehyde. (S)-3-Hydroxyisobutyrate + NAD+ <=> (S)-Methylmalonate semialdehyde + NADH + H+ (R05066, EC 1.1.1.31). Catalysed by 3-hydroxyisobutyrate dehydrogenase: Mesop_3884, Mesop_4456, Mesop_6344.
* (S)-Methylmalonate semialdehyde <=> Propanoyl-CoA. (S)-Methylmalonate semialdehyde + CoA + NAD+ <=> Propanoyl-CoA + CO2 + NADH + H+ (R00935, EC 1.2.1.27). Catalysed by malonate-semialdehyde dehydrogenase (acetylating) / methylmalonate-semialdehyde dehydrogenase: Mesop_1257.
* (S)-Methylmalonate semialdehyde <=> Methylmalonate. (S)-Methylmalonate semialdehyde + NAD+ + H2O <=> Methylmalonate + NADH + H+ (R03869, EC 1.2.1.3). Catalysed by aldehyde dehydrogenase (NAD+): Mesop_0717, Mesop_2914, Mesop_3113, Mesop_6015, Mesop_6340.
* (S)-Methylmalonate semialdehyde <=> L-3-Aminoisobutanoate. L-Alanine + (S)-Methylmalonate semialdehyde <=> Pyruvate + L-3-Aminoisobutanoate (R04187, EC 2.6.1.18). Catalysed by beta-alanine--pyruvate transaminase: Mesop_3479.
* 2-Methylpropanoyl-CoA <=> [Dihydrolipoyllysine-residue (2-methylpropanoyl)transferase] S-(2-methylpropanoyl)dihydrolipoyllysine. 2-Methylpropanoyl-CoA + Enzyme N6-(dihydrolipoyl)lysine <=> CoA + [Dihydrolipoyllysine-residue (2-methylpropanoyl)transferase] S-(2-methylpropanoyl)dihydrolipoyllysine (R02662, EC 2.3.1.168). Catalysed by 2-oxoisovalerate dehydrogenase E2 component (dihydrolipoyl transacylase): Mesop_0913.
* D-Phenylalanine <=> Phenylpyruvate. D-Phenylalanine + H2O + Quinone <=> Phenylpyruvate + Ammonia + Hydroquinone (R01374, EC 1.4.5.1). Catalysed by D-amino-acid dehydrogenase: Mesop_1253, Mesop_6603.
* Phenylpyruvate <=> 2-Hydroxyphenylacetate. Phenylpyruvate + Oxygen <=> 2-Hydroxyphenylacetate + CO2 (R01372, EC 1.13.11.27). Catalysed by 4-hydroxyphenylpyruvate dioxygenase: Mesop_5013.
* D-Phenylalanine <=> Phenylpyruvate. D-Phenylalanine + 2-Oxoglutarate <=> Phenylpyruvate + D-Glutamate (R01582, EC 2.6.1.21). Catalysed by D-alanine transaminase: Mesop_4530.
* 2-Phenylacetamide <=> Phenylacetic acid. 2-Phenylacetamide + H2O <=> Phenylacetic acid + Ammonia (R02540, EC 3.5.1.4). Catalysed by amidase: Mesop_0168, Mesop_0633, Mesop_0931, Mesop_1809, Mesop_1963, Mesop_3046, Mesop_4666, Mesop_6311.
* Phenylacetic acid <=> Phenylacetaldehyde. Phenylacetaldehyde + NAD+ + H2O <=> Phenylacetic acid + NADH + H+ (R02536, EC 1.2.1.39). Catalysed by phenylacetaldehyde dehydrogenase: Mesop_3054.
* 3-Fumarylpyruvate <=> Fumarate + Pyruvate. 3-Fumarylpyruvate + H2O <=> Fumarate + Pyruvate (R01085, EC 3.7.1.20). Catalysed by fumarylpyruvate hydrolase: Mesop_3938.
* L-Phenylalanine <=> 2-Phenylacetamide. L-Phenylalanine + Oxygen <=> 2-Phenylacetamide + CO2 (R00698, EC 1.11.1.21). Catalysed by catalase-peroxidase: Mesop_2722.
* L-Phenylalanine <=> Phenethylamine. L-Phenylalanine <=> Phenethylamine + CO2 (R00699, EC 4.1.1.28). Catalysed by aromatic-L-amino-acid/L-tryptophan decarboxylase: Mesop_0767, Mesop_4201, Mesop_4873.
* L-Phenylalanine <=> L-Tyrosine. Tetrahydrobiopterin + L-Phenylalanine + Oxygen <=> Dihydrobiopterin + L-Tyrosine + H2O (R01795, EC 1.14.16.1). Catalysed by phenylalanine-4-hydroxylase: Mesop_0628.
* L-Tyrosine + 3,4-Dihydroxy-L-phenylalanine <=> Dopaquinone. 3,4-Dihydroxy-L-phenylalanine + L-Tyrosine + Oxygen <=> Dopaquinone + 3,4-Dihydroxy-L-phenylalanine + H2O (R02078, EC 1.14.18.1). Catalysed by tyrosinase: Mesop_2736.
* 4-Hydroxyphenylacetaldehyde <=> 4-Hydroxyphenylacetate. 4-Hydroxyphenylacetaldehyde + NAD+ + H2O <=> 4-Hydroxyphenylacetate + NADH + H+ (R02695, EC 1.2.1.39). Catalysed by phenylacetaldehyde dehydrogenase: Mesop_3054.
* 4-Hydroxyphenylacetate <=> 3,4-Dihydroxyphenylacetate. 4-Hydroxyphenylacetate + Oxygen + NADH + H+ <=> 3,4-Dihydroxyphenylacetate + NAD+ + H2O (R02698, EC 1.14.14.9). Catalysed by 4-hydroxyphenylacetate 3-monooxygenase: Mesop_0688.
* 4-Coumaryl alcohol <=> p-Hydroxyphenyl lignin (R04007, EC 1.11.1.21). Catalysed by catalase-peroxidase: Mesop_2722.
* Coniferyl alcohol <=> Guaiacyl lignin (R02596, EC 1.11.1.21). Catalysed by catalase-peroxidase: Mesop_2722.
* Sinapyl alcohol <=> Syringyl lignin (R03919, EC 1.11.1.21). Catalysed by catalase-peroxidase: Mesop_2722.
* Itaconate <=> Itaconyl-CoA. ATP + Itaconate + CoA <=> ADP + Orthophosphate + Itaconyl-CoA (R02404, EC 6.2.1.5). Catalysed by succinyl-CoA synthetase alpha subunit: Mesop_1029; succinyl-CoA synthetase beta subunit: Mesop_1026.
* Itaconate <=> Itaconyl-CoA. Succinyl-CoA + Itaconate <=> Succinate + Itaconyl-CoA (R02407, EC 2.8.3.-). Catalysed by itaconate CoA-transferase: Mesop_2796, Mesop_6268.
* 2-Deoxy-5-keto-D-gluconic acid 6-phosphate <=> 2-Deoxy-5-keto-D-gluconic acid. 2-Deoxy-5-keto-D-gluconic acid + ATP <=> 2-Deoxy-5-keto-D-gluconic acid 6-phosphate + ADP (R05661, EC 2.7.1.92). Catalysed by 5-dehydro-2-deoxygluconokinase: Mesop_0486.
* D-Fructose 6-phosphate <=> D-Fructose 1,6-bisphosphate. Diphosphate + D-Fructose 6-phosphate <=> Orthophosphate + D-Fructose 1,6-bisphosphate (R00764, EC 2.7.1.90). Catalysed by ATP-dependent phosphofructokinase / diphosphate-dependent phosphofructokinase: Mesop_0454.
* D-Ribulose 5-phosphate <=> D-Ribulose. ATP + D-Ribulose <=> ADP + D-Ribulose 5-phosphate (R01526, EC 2.7.1.47). Catalysed by D-ribulokinase: Mesop_0568; D-ribulokinase: Mesop_1527.
* GTP <=> GMP. GTP + H2O <=> GMP + Diphosphate (R00426, EC 3.6.1.9). Catalysed by nucleoside triphosphate diphosphatase: Mesop_4527.
* GTP <=> Guanosine 3'-diphosphate 5'-triphosphate. ATP + GTP <=> AMP + Guanosine 3'-diphosphate 5'-triphosphate (R00429, EC 2.7.6.5). Catalysed by GTP diphosphokinase / guanosine-3',5'-bis(diphosphate) 3'-diphosphatase: Mesop_5327.
* Guanosine 3'-diphosphate 5'-triphosphate <=> Guanosine 3',5'-bis(diphosphate). Guanosine 3'-diphosphate 5'-triphosphate + H2O <=> Guanosine 3',5'-bis(diphosphate) + Orthophosphate (R03409, EC 3.6.1.11, 3.6.1.40). Catalysed by exopolyphosphatase / guanosine-5'-triphosphate,3'-diphosphate pyrophosphatase: Mesop_4977, Mesop_5139.
* Guanosine 3',5'-bis(diphosphate) <=> GDP. Guanosine 3',5'-bis(diphosphate) + H2O <=> GDP + Diphosphate (R00336, EC 3.1.7.2). Catalysed by GTP diphosphokinase / guanosine-3',5'-bis(diphosphate) 3'-diphosphatase: Mesop_5327.
* GDP <=> GTP. GTP + Pyruvate <=> GDP + Phosphoenolpyruvate (R00430, EC 2.7.1.40). Catalysed by pyruvate kinase: Mesop_1365.
* GTP <=> 3',5'-Cyclic GMP. GTP <=> 3',5'-Cyclic GMP + Diphosphate (R00434, EC 4.6.1.1). Catalysed by adenylate cyclase: Mesop_0826, Mesop_2124.
* Guanine <=> GMP. GMP + Diphosphate <=> Guanine + 5-Phospho-alpha-D-ribose 1-diphosphate (R01229, EC 2.4.2.22, 2.4.2.8). Catalysed by hypoxanthine phosphoribosyltransferase: Mesop_1599; xanthine phosphoribosyltransferase: Mesop_4735.
* Xanthine <=> Xanthosine 5'-phosphate. Xanthosine 5'-phosphate + Diphosphate <=> Xanthine + 5-Phospho-alpha-D-ribose 1-diphosphate (R02142, EC 2.4.2.22, 2.4.2.8). Catalysed by hypoxanthine phosphoribosyltransferase: Mesop_1599; xanthine phosphoribosyltransferase: Mesop_4735.
* Xanthosine 5'-phosphate <=> Xanthosine. Xanthosine 5'-phosphate + H2O <=> Xanthosine + Orthophosphate (R02719, EC 3.1.3.5). Catalysed by 5'-nucleotidase: Mesop_6247; 5'/3'-nucleotidase: Mesop_1515, Mesop_3988; 5'-nucleotidase / UDP-sugar diphosphatase: Mesop_1935.
* Xanthosine <=> Xanthine. Xanthosine + Orthophosphate <=> Xanthine + alpha-D-Ribose 1-phosphate (R02297, EC 2.4.2.1). Catalysed by purine-nucleoside phosphorylase: Mesop_1832; purine-nucleoside phosphorylase: Mesop_4161.
* dGTP <=> dGMP. dGTP + H2O <=> dGMP + Diphosphate (R01855, EC 3.6.1.-). Catalysed by XTP/dITP diphosphohydrolase: Mesop_0798.
* dGTP <=> Deoxyguanosine. dGTP + H2O <=> Deoxyguanosine + Triphosphate (R01856, EC 3.1.5.1). Catalysed by dGTPase: Mesop_3978.
* Deoxyguanosine <=> dGMP. dGMP + H2O <=> Deoxyguanosine + Orthophosphate (R01968, EC 3.1.3.5, 3.1.3.89). Catalysed by 5'-nucleotidase: Mesop_6247; 5'/3'-nucleotidase: Mesop_1515, Mesop_3988; 5'-nucleotidase: Mesop_5303; 5'-nucleotidase / UDP-sugar diphosphatase: Mesop_1935.
* Deoxyguanosine <=> Guanine. Deoxyguanosine + Orthophosphate <=> Guanine + 2-Deoxy-D-ribose 1-phosphate (R01969, EC 2.4.2.1). Catalysed by purine-nucleoside phosphorylase: Mesop_1832; purine-nucleoside phosphorylase: Mesop_4161.
* Dihydrofolate <=> Folate. Dihydrofolate + NAD+ <=> Folate + NADH + H+ (R02235, EC 1.5.1.3). Catalysed by dihydrofolate reductase: Mesop_3614.
* Folate <=> Tetrahydrofolate. Tetrahydrofolate + 2 NAD+ <=> Folate + 2 NADH + 2 H+ (R00937, EC 1.5.1.3). Catalysed by dihydrofolate reductase: Mesop_3614.
* Folinic acid <=> 5,10-Methenyltetrahydrofolate. ATP + Folinic acid + H+ <=> ADP + Orthophosphate + 5,10-Methenyltetrahydrofolate (R02301, EC 6.3.3.2). Catalysed by 5-formyltetrahydrofolate cyclo-ligase: Mesop_1279, Mesop_4564.
* Tetrahydrofolate <=> 10-Formyltetrahydrofolate. L-Methionyl-tRNA + 10-Formyltetrahydrofolate <=> Tetrahydrofolate + N-Formylmethionyl-tRNA (R03940, EC 2.1.2.9). Catalysed by methionyl-tRNA formyltransferase: Mesop_0609.
* Tetrahydrofolate <=> 5,10-Methenyltetrahydrofolate. 5'-Phosphoribosylglycinamide + 5,10-Methenyltetrahydrofolate + H2O <=> 5'-Phosphoribosyl-N-formylglycinamide + Tetrahydrofolate (R04326, EC 2.1.2.2). Catalysed by phosphoribosylglycinamide formyltransferase 1: Mesop_5169.
* Folate <=> Tetrahydrofolate. Tetrahydrofolate + 2 NADP+ <=> Folate + 2 NADPH + 2 H+ (R00940, EC 1.5.1.3). Catalysed by dihydrofolate reductase: Mesop_3614.
* Dihydrofolate <=> Folate. Dihydrofolate + NADP+ <=> Folate + NADPH + H+ (R02236, EC 1.5.1.3). Catalysed by dihydrofolate reductase: Mesop_3614.
* L-Methionine <=> Methanethiol. O-Acetyl-L-homoserine + Methanethiol <=> L-Methionine + Acetate (R00651, EC 2.5.1.49). Catalysed by O-acetylhomoserine (thiol)-lyase: Mesop_4877.
* Thiosulfate <=> Sulfite. Thiosulfate + Cyanide ion <=> Sulfite + Thiocyanate (R01931, EC 2.8.1.1). Catalysed by thiosulfate/3-mercaptopyruvate sulfurtransferase: Mesop_4571.
* AMP <=> Adenine. AMP + H2O <=> Adenine + D-Ribose 5-phosphate (R00182, EC 3.2.2.4). Catalysed by AMP nucleosidase: Mesop_5356.
* Adenosine <=> Adenine. Adenosine + Orthophosphate <=> Adenine + alpha-D-Ribose 1-phosphate (R01561, EC 2.4.2.1). Catalysed by purine-nucleoside phosphorylase: Mesop_1832; purine-nucleoside phosphorylase: Mesop_4161; purine-nucleoside/S-methyl-5'-thioadenosine phosphorylase / adenosine deaminase: Mesop_2296.
* AMP <=> Adenine. AMP + Diphosphate <=> Adenine + 5-Phospho-alpha-D-ribose 1-diphosphate (R00190, EC 2.4.2.7). Catalysed by adenine phosphoribosyltransferase: Mesop_2276.
* ATP <=> AMP. ATP + H2O <=> AMP + Diphosphate (R00087, EC 3.6.1.9). Catalysed by nucleoside triphosphate diphosphatase: Mesop_4527.
* ATP <=> 3',5'-Cyclic AMP. ATP <=> 3',5'-Cyclic AMP + Diphosphate (R00089, EC 4.6.1.1). Catalysed by adenylate cyclase: Mesop_0826, Mesop_2124.
* 3',5'-Cyclic AMP <=> AMP. 3',5'-Cyclic AMP + H2O <=> AMP (R00191, EC 3.1.4.53). Catalysed by 3',5'-cyclic-AMP phosphodiesterase: Mesop_1504, Mesop_1616.
* dATP <=> dADP. dATP + Pyruvate <=> dADP + Phosphoenolpyruvate (R01138, EC 2.7.1.40). Catalysed by pyruvate kinase: Mesop_1365.
* dADP <=> dAMP. ATP + dAMP <=> ADP + dADP (R01547, EC 2.7.4.3). Catalysed by adenylate kinase: Mesop_4600.
* dAMP <=> Deoxyadenosine. dAMP + H2O <=> Deoxyadenosine + Orthophosphate (R02088, EC 3.1.3.5, 3.1.3.89). Catalysed by 5'-nucleotidase: Mesop_6247; 5'/3'-nucleotidase: Mesop_1515, Mesop_3988; 5'-nucleotidase: Mesop_5303; 5'-nucleotidase / UDP-sugar diphosphatase: Mesop_1935.
* Deoxyadenosine <=> Deoxyinosine. Deoxyadenosine + H2O <=> Deoxyinosine + Ammonia (R02556, EC 3.5.4.4). Catalysed by adenosine deaminase: Mesop_1828.
* Deoxyadenosine <=> Adenine. Deoxyadenosine + Orthophosphate <=> Adenine + 2-Deoxy-D-ribose 1-phosphate (R02557, EC 2.4.2.1). Catalysed by purine-nucleoside phosphorylase: Mesop_1832; purine-nucleoside phosphorylase: Mesop_4161.
* Sulfite <=> Sulfate. Sulfite + Quinone + H2O <=> Sulfate + Hydroquinone (R11487, EC 1.8.5.6). Catalysed by sulfite dehydrogenase (quinone) subunit SoeA: Mesop_6660; sulfite dehydrogenase (quinone) subunit SoeB: Mesop_6661; sulfite dehydrogenase (quinone) subunit SoeC: Mesop_6662.
* Dimethyl sulfone <=> Methanesulfonic acid. Dimethyl sulfone + 2 Reduced FMN + 2 Oxygen <=> Methanesulfonic acid + Formaldehyde + 2 FMN + 2 H2O (R10203, EC 1.14.14.35). Catalysed by dimethylsulfone monooxygenase: Mesop_0276.
* Methanesulfonic acid <=> Sulfite. Methanesulfonic acid + Reduced FMN + Oxygen <=> FMN + Sulfite + H2O + Formaldehyde (R10206, EC 1.14.14.34, 1.14.14.5). Catalysed by FMN reductase: Mesop_0269; alkanesulfonate monooxygenase: Mesop_0278, Mesop_1132.
* L-Methionine <=> L-Methionine S-oxide. L-Methionine + Thioredoxin disulfide + H2O <=> L-Methionine S-oxide + Thioredoxin (R02025, EC 1.8.4.14). Catalysed by L-methionine (R)-S-oxide reductase: Mesop_3103.
